Cardiolipin Biosynthesis CL(13:0/i-13:0/18:0/22:0) (SMP0197079)

Organism: Homo sapiens
Category: Metabolic

Reactions among these elements:
1. Dihydroxyacetone phosphate + NADH => Glycerol 3-phosphate + NAD; enzyme: Glycerol-3-phosphate dehydrogenase [NAD(+)], cytoplasmic (GPD1)

Proteins:
Glycerol-3-phosphate dehydrogenase [NAD(+)], cytoplasmic (GPD1, P21695); 1-Acyl-sn-glycerol-3-phosphate acyltransferase epsilon (AGPAT5, Q9NUQ2); Phosphatidate cytidylyltransferase 2 (CDS2, O95674); CDP-diacylglycerol--glycerol-3-phosphate 3-phosphatidyltransferase, mitochondrial (PGS1, Q32NB8); Phosphatidylglycerophosphatase and protein-tyrosine phosphatase 1 (PTPMT1, Q8WUK0); Cardiolipin synthase (CRLS1, Q9UJA2); Glycerol-3-phosphate acyltransferase

Genes in the diagram:
GPAM

Metabolites:
CDP-DG(18:0/22:0); Coenzyme A; Cytidine monophosphate; Cytidine triphosphate; Dihydroxyacetone phosphate; Glycerol 3-phosphate; Hydrogen Ion; Isotridecanoyl-CoA; NAD; NADH; PG(16:0/16:0); Phosphate; Pyrophosphate; Tridecanoyl-CoA; Water

Summary:
Cardiolipin (CL) is an important component of the inner mitochondrial membrane where it constitutes about 20% of the total lipid composition. It is essential for the optimal function of numerous enzymes that are involved in mitochondrial energy metabolism (Wikipedia). Cardiolipin biosynthesis occurs mainly in the mitochondria, but there also exists an alternative synthesis route for CDP-diacylglycerol that takes place in the endoplasmic reticulum. This second route may supplement this pathway. All membrane-localized enzymes are coloured dark green in the image. First, dihydroxyacetone phosphate (or glycerone phosphate) from glycolysis is used by the cytosolic enzyme glycerol-3-phosphate dehydrogenase [NAD(+)] to synthesize sn-glycerol 3-phosphate. Second, the mitochondrial outer membrane enzyme glycerol-3-phosphate acyltransferase esterifies an acyl-group to the sn-1 position of sn-glycerol 3-phosphate to form 1-acyl-sn-glycerol 3-phosphate (lysophosphatidic acid or LPA). Third, the enzyme 1-acyl-sn-glycerol-3-phosphate acyltransferase converts LPA into phosphatidic acid (PA or 1,2-diacyl-sn-glycerol 3-phosphate) by esterifying an acyl-group to the sn-2 position of the glycerol backbone. PA is then transferred to the inner mitochondrial membrane to continue cardiolipin synthesis. Fourth, magnesium-dependent phosphatidate cytidylyltransferase catalyzes the conversion of PA into CDP-diacylglycerol. Fifth, CDP-diacylglycerol--glycerol-3-phosphate 3-phosphatidyltransferase synthesizes phosphatidylglycerophosphate (PGP). Sixth, phosphatidylglycerophosphatase and protein-tyrosine phosphatase dephosphorylates PGP to form phosphatidylglycerol (PG). Last, cardiolipin synthase catalyzes the synthesis of cardiolipin by transferring a phosphatidyl group from a second CDP-diacylglycerol to PG. It requires a divalent metal cation cofactor.

References:
PMID 16678169, PMID 21173190, PMID 22409430, PMID 18238778, PMID 24549054, PMID 7772607, PMID 14702039, PMID 17974005